Glycerophospholipid metabolism in Escherichia coli (strain B / BL21-DE3)
Subsystem of Path2Models BMID000000142338, a genome-scale metabolic model of Escherichia coli (strain B / BL21-DE3). It holds 30 reactions and 45 genes.
The model assigns no subsystems; reactions are grouped by the KEGG pathway of their KEGG reaction, so a group may be only a fragment of its pathway. Arrows are two-way because the pipeline did not curate directions.

1. CDP-diacylglycerol:L-serine 3-phosphatidyltransferase, EC 2.7.8.8
   H(+) + CMP + 3-sn-phosphatidyl-L-serine <=> a CDP-diacylglycerol + L-serine  (intracellular)
   Genes: ECD_02479 or MetaCyc_GIYE_2486_MONOMER

2. CTP:phosphatidate cytidyltransferase, EC 2.7.7.41
   H(+) + diphosphate(3-) + a CDP-diacylglycerol <=> H(+) + a 1,2-diacylglycerol-3-phosphate + CTP(3-)  (intracellular)
   Genes: ECD_00173 or ECD_01364 or MetaCyc_GIYE_173_MONOMER

3. acyl-CoA:1-acyl-sn-glycerol-3-phosphate 2-O-acyltransferase, EC 2.3.1.51
   a 1,2-diacylglycerol-3-phosphate + CoA <=> 1-acyl-sn-glycerol 3-phosphate + acyl-CoA  (intracellular)
   Genes: ECD_02890 or MetaCyc_GIYE_2900_MONOMER

4. acyl-CoA:sn-glycerol-3-phosphate 1-O-acyltransferase, EC 2.3.1.15
   CoA + 1-acyl-sn-glycerol 3-phosphate <=> acyl-CoA + sn-glycerol 3-phosphate(2-)  (intracellular)
   Genes: ECD_01086 or ECD_02929 or ECD_03913 or MetaCyc_GIYE_3961_MONOMER

5. sn-Glycero-3-phosphoethanolamine glycerophosphohydrolase, EC 3.1.4.2, 3.1.4.46
   H2O + sn-glycero-3-phosphoethanolamine zwitterion <=> H(+) + ethanolamine + sn-glycerol 3-phosphate(2-)  (intracellular)
   Genes: ECD_02165 or ECD_03298

6. ethanolamine ammonia-lyase (acetaldehyde-forming), EC 4.3.1.7
   NH4(+) + acetaldehyde <=> ethanolamine  (intracellular)
   Genes: ECD_02340 or ECD_02341 or ECD_02342 or MetaCyc_GIYE_2345_MONOMER or MetaCyc_GIYE_2346_MONOMER

7. L-1-phosphatidylethanolamine:L-serine phosphatidyltransferase, EC 2.7.8.29
   ethanolamine + 3-sn-phosphatidyl-L-serine <=> sn-glycero-3-phosphoethanolamine zwitterion + L-serine  (intracellular)
   Genes: ECD_04030

8. Phosphatidylethanolamine 2-acylhydrolase, EC 3.1.1.4
   H2O + sn-glycero-3-phosphoethanolamine zwitterion <=> H(+) + fatty acid anion + 1-acyl-sn-glycero-3-phosphoethanolamine  (intracellular)
   Genes: ECD_03700

9. Phosphatidylcholine 1-acylhydrolase, EC 3.1.1.32
   H(+) + 2-acylglycerophosphocholine + fatty acid anion <=> H(+) + a 1,2-diacyl-sn-glycero-3-phosphocholine + H2O  (intracellular)
   Genes: ECD_03700 or MetaCyc_GIYE_3731_MONOMER

10. Phosphatidylcholine 2-acylhydrolase, EC 3.1.1.4
   H(+) + fatty acid anion + 1-acylglycerophosphocholine <=> H(+) + a 1,2-diacyl-sn-glycero-3-phosphocholine + H2O  (intracellular)
   Genes: ECD_03700

11. Phosphatidylserine 1-acylhydrolase, EC 3.1.1.32
   H2O + 3-sn-phosphatidyl-L-serine <=> 2-acyl-sn-glycero-3-phosphoserine + fatty acid anion  (intracellular)
   Genes: ECD_03700

12. Phosphatidylethanolamine 1-acylhydrolase, EC 3.1.1.32
   H2O + sn-glycero-3-phosphoethanolamine zwitterion <=> H(+) + fatty acid anion + 2-acyl-sn-glycero-3-phosphoethanolamine  (intracellular)
   Genes: ECD_03700 or MetaCyc_GIYE_3731_MONOMER

13. 1-Acyl-sn-glycero-3-phosphoethanolamine aldehydohydrolase, EC 3.1.1.5
   H2O + 1-acyl-sn-glycero-3-phosphoethanolamine <=> H(+) + sn-glycero-3-phosphoethanolamine zwitterion + fatty acid anion  (intracellular)
   Genes: ECD_03704

14. L-2-Lysophosphatidylethanolamine aldehydohydrolase, EC 3.1.1.5
   H2O + 2-acyl-sn-glycero-3-phosphoethanolamine <=> sn-glycero-3-phosphoethanolamine zwitterion + fatty acid anion  (intracellular)
   Genes: ECD_03704

15. R02744, EC 3.1.1.5
   H2O + 2-acylglycerophosphocholine <=> H(+) + L-alpha-glycerophosphocholine + fatty acid anion  (intracellular)
   Genes: ECD_03704 or MetaCyc_GIYE_3735_MONOMER

16. 1-Acyl-sn-glycero-3-phosphocholine acylhydrolase, EC 3.1.1.4, 3.1.1.5
   H2O + 1-acylglycerophosphocholine <=> L-alpha-glycerophosphocholine + fatty acid anion  (intracellular)
   Genes: ECD_03704

17. sn-Glycero-3-phosphocholine glycerophosphohydrolase, EC 3.1.4.2, 3.1.4.46
   H2O + L-alpha-glycerophosphocholine <=> H(+) + sn-glycerol 3-phosphate(2-) + choline  (intracellular)
   Genes: ECD_02165 or ECD_03298

18. sn-Glycerol-3-phosphate:NAD+ 2-oxidoreductase, EC 1.1.1.261, 1.1.1.8, 1.1.1.94
   H(+) + NADH(2-) + glycerone phosphate <=> sn-glycerol 3-phosphate(2-) + NAD(+)  (intracellular)
   Genes: ECD_03466

19. sn-Glycerol-3-phosphate:NADP+ 2-oxidoreductase, EC 1.1.1.261, 1.1.1.94
   H(+) + NADPH + glycerone phosphate <=> NADP(+) + sn-glycerol 3-phosphate(2-)  (intracellular)
   Genes: ECD_03466 or MetaCyc_GIYE_3487_MONOMER

20. sn-Glycerol-3-phosphate:(acceptor) 2-oxidoreductase, EC 1.1.5.3, 1.1.99.5
   H(+) + sn-glycerol 3-phosphate(2-) + FAD <=> H(+) + FADH2 + glycerone phosphate  (intracellular)
   Genes: ECD_02167 or ECD_02168 or ECD_02169 or ECD_03277

21. Phosphatidylglycerophosphate phosphohydrolase, EC 3.1.3.27
   H2O + 3-(3-sn-phosphatidyl)-sn-glycerol 1-phosphate <=> sn-glycerol 3-phosphate(2-) + phosphate  (intracellular)
   Genes: ECD_00366 or MetaCyc_GIYE_374_MONOMER or MetaCyc_GIYE_1289_MONOMER

22. CDP-diacylglycerol:sn-glycerol-3-phosphate 3-phosphatidyltransferase, EC 2.7.8.5
   H(+) + CMP + 3-(3-sn-phosphatidyl)-sn-glycerol 1-phosphate <=> a CDP-diacylglycerol + sn-glycerol 3-phosphate(2-)  (intracellular)
   Genes: ECD_01877 or MetaCyc_GIYE_1896_MONOMER

23. CDP-diacylglycerol phosphatidylhydrolase, EC 3.6.1.26
   H2O + a CDP-diacylglycerol <=> 2 H(+) + a 1,2-diacylglycerol-3-phosphate + CMP  (intracellular)
   Genes: ECD_03803 or MetaCyc_GIYE_3839_MONOMER

24. ATP:1,2-diacylglycerol 3-phosphotransferase, EC 2.7.1.107
   H(+) + a 1,2-diacylglycerol-3-phosphate + ADP <=> ATP + 1,2-diacyl-sn-glycerol  (intracellular)
   Genes: ECD_03914 or MetaCyc_GIYE_3962_MONOMER

25. 1,2-diacyl-sn-glycerol 3-phosphate phosphohydrolase, EC 3.1.3.4, 3.1.3.81
   1,2-diacyl-sn-glycerol + phosphate <=> a 1,2-diacylglycerol-3-phosphate + H2O  (intracellular)
   Genes: ECD_03914

26. CTP:1,2-diacyl-sn-glycerol 3-phosphotransferase, EC 2.7.1.174
   H(+) + a 1,2-diacylglycerol-3-phosphate + CDP <=> 1,2-diacyl-sn-glycerol + CTP(3-)  (intracellular)
   Genes: ECD_03914

27. CDP-diacylglycerol:phosphatidylglycerol 3-phosphatidyltransferase, EC 2.7.8.-, 2.7.8.5
   H(+) + CMP + a cardiolipin <=> a CDP-diacylglycerol + sn-glycerol 3-phosphate(2-)  (intracellular)
   Genes: ECD_00756 or ECD_01223 or MetaCyc_GIYE_1257_MONOMER

28. R07390, EC 2.7.8.-
   alditol + a cardiolipin <=> 2 sn-glycerol 3-phosphate(2-)  (intracellular)
   Genes: ECD_00756 or ECD_01223 or MetaCyc_GIYE_792_MONOMER or MetaCyc_GIYE_1257_MONOMER

29. Phsophatidyl-L-serine carboxy-lyase, EC 4.1.1.65
   H(+) + 3-sn-phosphatidyl-L-serine <=> CO(2) + sn-glycero-3-phosphoethanolamine zwitterion  (intracellular)
   Genes: ECD_04030 or MetaCyc_GIYE_4079_MONOMER

30. 2-Acyl-sn-glycero-3-phosphoethanolamine O-acyltransferase, EC 2.3.1.40
   2-acyl-sn-glycero-3-phosphoethanolamine + acyl-[acyl-carrier protein] <=> sn-glycero-3-phosphoethanolamine zwitterion + holo-[acyl-carrier protein]  (intracellular)
   Genes: ECD_02684 or MetaCyc_GIYE_2701_MONOMER

Genes: ECD_02479, MetaCyc_GIYE_2486_MONOMER, ECD_02890, MetaCyc_GIYE_2900_MONOMER, ECD_01086, ECD_02929, ECD_03913, MetaCyc_GIYE_3961_MONOMER, ECD_03914, MetaCyc_GIYE_3962_MONOMER, ECD_03700, MetaCyc_GIYE_3731_MONOMER, ECD_02165, ECD_03298, ECD_03466, MetaCyc_GIYE_3487_MONOMER, ECD_02167, ECD_02168, ECD_02169, ECD_03277, ECD_02340, ECD_02341, ECD_02342, MetaCyc_GIYE_2345_MONOMER, MetaCyc_GIYE_2346_MONOMER, ECD_00366, MetaCyc_GIYE_374_MONOMER, MetaCyc_GIYE_1289_MONOMER, ECD_03704, ECD_00173, ECD_01364, MetaCyc_GIYE_173_MONOMER, MetaCyc_GIYE_3735_MONOMER, ECD_04030, MetaCyc_GIYE_4079_MONOMER, ECD_02684, MetaCyc_GIYE_2701_MONOMER, ECD_03803, MetaCyc_GIYE_3839_MONOMER, ECD_01877, MetaCyc_GIYE_1896_MONOMER, ECD_00756, ECD_01223, MetaCyc_GIYE_1257_MONOMER, MetaCyc_GIYE_792_MONOMER